One subsystem of Path2Models BMID000000142368, a genome-scale metabolic model of Streptococcus dysgalactiae subsp. equisimilis RE378: 12 reactions and 9 genes.
The model assigns no subsystems; reactions are grouped by the KEGG pathway of their KEGG reaction, so a group may be only a fragment of its pathway. Arrows are two-way because the pipeline did not curate directions.

reaction | equation | compartment | EC | gene rule | PMID
pyruvate:thiamin diphosphate acetaldehydetransferase (decarboxylating) | H(+) + H(+) + pyruvate + Thiamine diphosphate ⇌ CO(2) + 2-Hydroxyethyl-ThPP | intracellular | 1.2.4.1, 2.2.1.6, 4.1.1.1 | GGS_1132 or GGS_1133 or GGS_1130 or GGS_1131 | -
R03270 | H(+) + [Dihydrolipoyllysine-residue acetyltransferase] S-acetyldihydrolipoyllysine + Thiamine diphosphate ⇌ 2-Hydroxyethyl-ThPP + Enzyme N6-(lipoyl)lysine | intracellular | 1.2.4.1 | GGS_1132 or GGS_1133 or GGS_1130 or GGS_1131 | -
enzyme N6-(dihydrolipoyl)lysine:NAD+ oxidoreductase | H(+) + NADH(2-) + Enzyme N6-(lipoyl)lysine ⇌ dihydrolipoylprotein + NAD(+) | intracellular | 1.8.1.4 | GGS_1130 or GGS_1131 or GGS_1132 or GGS_1133 | -
acetyl-CoA:enzyme N6-(dihydrolipoyl)lysine S-acetyltransferase | dihydrolipoylprotein + acetyl-CoA(4-) ⇌ CoA + [Dihydrolipoyllysine-residue acetyltransferase] S-acetyldihydrolipoyllysine | intracellular | 2.3.1.12 | GGS_1131 or GGS_1130 or GGS_1132 or GGS_1133 | -
succinyl-CoA:enzyme N6-(dihydrolipoyl)lysine S-succinyltransferase | dihydrolipoylprotein + succinyl-CoA(5-) ⇌ CoA + [Dihydrolipoyllysine-residue succinyltransferase] S-succinyldihydrolipoyllysine | intracellular | 2.3.1.61 | GGS_1130 | -
R03316 | [Dihydrolipoyllysine-residue succinyltransferase] S-succinyldihydrolipoyllysine + Thiamine diphosphate ⇌ 3-Carboxy-1-hydroxypropyl-ThPP + Enzyme N6-(lipoyl)lysine | intracellular | 1.2.4.2 | GGS_1130 | -
R00621 | 2 H(+) + 2-oxoglutarate + Thiamine diphosphate ⇌ CO(2) + 3-Carboxy-1-hydroxypropyl-ThPP | intracellular | 1.2.4.2 | GGS_1130 | -
pyruvate:ferredoxin 2-oxidoreductase (CoA-acetylating) | H(+) + CO(2) + reduced ferredoxin + acetyl-CoA(4-) ⇌ CoA + oxidized ferredoxin + pyruvate | intracellular | 1.2.7.-, 1.2.7.1 | GGS_0175 or GGS_1130 or GGS_1131 or GGS_1132 or GGS_1133 or GGS_1714 or GGS_1829 or GGS_1817 | -
2-oxoglutarate:ferredoxin oxidoreductase (decarboxylating) | 2 H(+) + CO(2) + 2 reduced ferredoxin + succinyl-CoA(5-) ⇌ CoA + 2 oxidized ferredoxin + 2-oxoglutarate | intracellular | 1.2.7.3 | GGS_1130 | -
ATP:oxaloacetate carboxy-lyase (transphosphorylating;phosphoenolpyruvate-forming) | CO(2) + ADP + phosphoenolpyruvate ⇌ ATP + oxaloacetate | intracellular | 4.1.1.49 | GGS_0597 | -
GTP:oxaloacetate carboxy-lyase (adding GTP;phosphoenolpyruvate-forming) | H(+) + oxaloacetate + GTP ⇌ CO(2) + GDP(2-) + phosphoenolpyruvate | intracellular | 4.1.1.32 | GGS_0597 | -
ITP:oxaloacetate carboxy-lyase (adding ITP; phosphoenolpyruvate-forming) | H(+) + CO(2) + phosphoenolpyruvate + IDP ⇌ ITP(3-) + oxaloacetate | intracellular | 4.1.1.32, 4.1.1.49 | GGS_0597 | -

Subsystem: Citrate cycle (TCA cycle)